A KEGG organism pathway
Organism: Streptococcus pyogenes MGAS15252 (serotype M59) (Prokaryotes > Bacteria > Bacilli > Streptococcus)
Genes are placed on KEGG's reference pathway by orthology. The organism may not use every step.

Reactions:
- Adenylyl-[sulfur-carrier protein] => Thiocarboxy-[sulfur-carrier protein]. [Enzyme]-S-sulfanylcysteine + Adenylyl-[sulfur-carrier protein] + Reduced acceptor <=> AMP + Thiocarboxy-[sulfur-carrier protein] + [Enzyme]-cysteine + Acceptor (R07461, EC 2.8.1.4). Catalysed by tRNA uracil 4-sulfurtransferase: thiL (MGAS15252_0659).
- Thiamin monophosphate => Thiamine. Thiamin monophosphate + H2O <=> Thiamine + Orthophosphate (R02135, EC 3.1.3.100). Catalysed by ribosome biogenesis GTPase / thiamine phosphate phosphatase: engC (MGAS15252_0250).
- Thiamine => Thiamin diphosphate. ATP + Thiamine <=> AMP + Thiamin diphosphate (R00619, EC 2.7.6.2). Catalysed by thiamine pyrophosphokinase: tpk (MGAS15252_0252).
- Thiamin diphosphate => Thiamin monophosphate. Thiamin diphosphate + H2O <=> Thiamin monophosphate + Orthophosphate (R00615, EC 3.6.1.-). Catalysed by ribosome biogenesis GTPase / thiamine phosphate phosphatase: engC.
- Thiamin diphosphate => Thiamin triphosphate. Thiamin diphosphate + ADP <=> Thiamin triphosphate + AMP (R11319, EC 2.7.4.3). Catalysed by adenylate kinase: adk (MGAS15252_0085).
- [Enzyme]-cysteine + L-Cysteine => [Enzyme]-S-sulfanylcysteine. [Enzyme]-cysteine + L-Cysteine <=> [Enzyme]-S-sulfanylcysteine + L-Alanine (R07460, EC 2.8.1.7). Catalysed by cysteine desulfurase: csdA (MGAS15252_0845), nifS (MGAS15252_0658).

The pathway described above: Thiamine metabolism - Streptococcus pyogenes MGAS15252 (serotype M59)
KEGG pathway stg00730
Class: Metabolism > Metabolism of cofactors and vitamins
